Purine metabolism (De novo) in an organism or community that the file does not name
Subsystem of SRR9205971.asm1 (Gibbons-Lab/2021_microbiome_course_data), a genome-scale metabolic model of an organism or community that the file does not name. It holds 3 reactions and 4 genes.
The model file names no subsystems; reactions are grouped by the subsystem or pathway that their identifiers have in BiGG, VMH, KEGG or MetaCyc, so a group may be only a fragment of its pathway.

reaction | equation | compartment | EC | gene rule | PMID
PPRGL: Phosphoribosylamine---glycine ligase | ATP + Glycine + 5-Phospho-beta-D-ribosylamine <=> ADP + N1-(5-Phospho-D-ribosyl)glycinamide + H+ + Phosphate | cytosol | 6.3.4.13 | k141_15_14 | -
PRFGCL: Phosphoribosylformylglycinamidine cyclo-ligase | ATP + 2-(Formamido)-N1-(5-phospho-D-ribosyl)acetamidine => ADP + 5-amino-1-(5-phospho-D-ribosyl)imidazole + Phosphate + H+ | cytosol | 6.3.3.1 | k141_15_17 | -
AIRC1: Phosphoribosylaminoimidazole carboxylase  ATP dependent | 5-amino-1-(5-phospho-D-ribosyl)imidazole + ATP + CO2 + H2O => 5-amino-1-(5-phospho-D-ribosyl)imidazole-4-carboxylate + ADP + 2 H+ + Phosphate | cytosol | - | k141_15_21 and k141_15_22 | -